AGORA2 Clostridium botulinum CDC66177: Terpenoid backbone biosynthesis
Organism: Clostridium botulinum CDC66177
14 reactions and 13 genes.

1. 1-deoxy-D-xylulose 5-phosphate synthase, EC 4.1.3.37
   Glyceraldehyde 3-phosphate + H+ + Pyruvate → CO2 + 1-deoxy-D-xylulose 5-phosphate  (cytosol)
   Genes: 1221327.3.1655.peg or 1221327.3.2945.peg

2. 1-deoxy-D-xylulose reductoisomerase, reversible, EC 1.1.1.267
   1-deoxy-D-xylulose 5-phosphate + H+ + NADPH ⇌ 2-C-methyl-D-erythritol 4-phosphate + NADP+  (cytosol)
   Genes: B710_RS0117705 or WP_012423606.1

3. 2-C-methyl-D-erythritol 4-phosphate cytidylyltransferase, EC 2.7.7.60
   2-C-methyl-D-erythritol 4-phosphate + CTP + H+ → 4-(cytidine 5-diphospho)-2-C-methyl-D-erythritol + Diphosphate  (cytosol)
   Genes: B710_RS0104650 or WP_012424611.1

4. 4-(cytidine 5-diphospho)-2-C-methyl-D-erythritol kinase, EC 2.7.1.148
   4-(cytidine 5-diphospho)-2-C-methyl-D-erythritol + ATP → 2-phospho-4-(cytidine 5-diphospho)-2-C-methyl-D-erythritol + ADP + H+  (cytosol)
   Genes: B710_RS0113005

5. 2-C-methyl-D-erythritol 2,4-cyclodiphosphate synthase, EC 4.6.1.12
   2-phospho-4-(cytidine 5-diphospho)-2-C-methyl-D-erythritol → 2-C-methyl-D-erythritol 2,4-cyclodiphosphate + CMP  (cytosol)
   Genes: B710_RS0103450 or WP_017352395.1

6. 2C-methyl-D-erythritol 2,4 cyclodiphosphate dehydratase, EC 1.17.7.1
   2-C-methyl-D-erythritol 2,4-cyclodiphosphate + NADH → 1-hydroxy-2-methyl-2-(E)-butenyl 4-diphosphate + H2O + NAD+  (cytosol)
   Genes: B710_RS0117715

7. 1-hydroxy-2-methyl-2-(E)-butenyl 4-diphosphate reductase (dmpp), EC 1.17.1.2
   1-hydroxy-2-methyl-2-(E)-butenyl 4-diphosphate + H+ + NADH → Dimethylallyl diphosphate + H2O + NAD+  (cytosol)
   Genes: WP_017354288.1 or B710_RS0118790

8. 4-hydroxy-3-methylbut-2-enyl diphosphate reductase (NADP), reversible, EC 1.17.1.2
   1-hydroxy-2-methyl-2-(E)-butenyl 4-diphosphate + H+ + NADPH ⇌ Dimethylallyl diphosphate + H2O + NADP+  (cytosol)
   Genes: B710_RS0118790 or WP_017354288.1

9. dimethylallyl-diphosphate:leachianone-G 2-dimethylallyltransferase
   Dimethylallyl diphosphate + Leachianone G ⇌ Diphosphate + Sophoraflavanone G  (cytosol)
   Genes: B710_RS0118460

10. 1-hydroxy-2-methyl-2-(E)-butenyl 4-diphosphate reductase (ipdp), EC 1.17.1.2
   1-hydroxy-2-methyl-2-(E)-butenyl 4-diphosphate + H+ + NADH → H2O + Isopentenyl diphosphate + NAD+  (cytosol)
   Genes: B710_RS0118790 or WP_017354288.1

11. all-trans-Heptaprenyltransferase, EC 2.5.1.90
   all-trans-Heptaprenyl diphosphate + Isopentenyl diphosphate → all-trans-Octaprenyl diphosphate + Diphosphate  (cytosol)

12. trans-hexaprenyltranstransferase, EC 2.5.1.30
   all-trans-Hexaprenyl diphosphate + Isopentenyl diphosphate → all-trans-Heptaprenyl diphosphate + Diphosphate  (cytosol)

13. Hexaprenyl-pyrophosphate-synthase, EC 2.5.1.83
   Farnesyl diphosphate + 3 Isopentenyl diphosphate → all-trans-Hexaprenyl diphosphate + 3 Diphosphate  (cytosol)

14. isopentenyl-diphosphateNAD(P)+ oxidoreductase, EC 1.17.1.2
   1-hydroxy-2-methyl-2-(E)-butenyl 4-diphosphate + H+ + NADPH → H2O + Isopentenyl diphosphate + NADP+  (cytosol)
   Genes: WP_017354288.1 or B710_RS0118790

Genes: B710_RS0113005, WP_017354288.1, B710_RS0118790, B710_RS0117705, WP_012423606.1, 1221327.3.1655.peg, 1221327.3.2945.peg, B710_RS0118460, B710_RS0117715, B710_RS0103450, WP_017352395.1, B710_RS0104650, WP_012424611.1